Organism: Homo sapiens
Category: Drug Action

## Summary
Thrombin alfa also known under the brand name Recothrom, is a platelet-activating factor to treat minor bleeding. It is administered topically, it is a recombinant thrombin identical to that of the endogenous human thrombin. Thrombin alfa is a human serine protease that cleaves fibrinogen to fibrin which leads to clot formation. Once thrombin alfa has performed its function it is rapidly inactivated by circulating endogenous plasma inhibitors.

## References
PMID 17635715, PMID 14499592, PMID 31955627

Pathway: Thrombin Alfa Action Pathway (didnt work) (PW128496)